# Cardiolipin Biosynthesis CL(a-13:0/a-15:0/i-18:0/22:0) (SMP0412758)

Organism: Mus musculus
Category: Metabolite Pathway / Metabolic

## Description
Cardiolipin (CL) is an important component of the inner mitochondrial membrane where it constitutes about 20% of the total lipid composition. It is essential for the optimal function of numerous enzymes that are involved in mitochondrial energy metabolism (Wikipedia). Cardiolipin biosynthesis occurs mainly in the mitochondria, but there also exists an alternative synthesis route for CDP-diacylglycerol that takes place in the endoplasmic reticulum. This second route may supplement this pathway. All membrane-localized enzymes are coloured dark green in the image. First, dihydroxyacetone phosphate (or glycerone phosphate) from glycolysis is used by the cytosolic enzyme glycerol-3-phosphate dehydrogenase [NAD(+)] to synthesize sn-glycerol 3-phosphate. Second, the mitochondrial outer membrane enzyme glycerol-3-phosphate acyltransferase esterifies an acyl-group to the sn-1 position of sn-glycerol 3-phosphate to form 1-acyl-sn-glycerol 3-phosphate (lysophosphatidic acid or LPA). Third, the enzyme 1-acyl-sn-glycerol-3-phosphate acyltransferase converts LPA into phosphatidic acid (PA or 1,2-diacyl-sn-glycerol 3-phosphate) by esterifying an acyl-group to the sn-2 position of the glycerol backbone. PA is then transferred to the inner mitochondrial membrane to continue cardiolipin synthesis. Fourth, magnesium-dependent phosphatidate cytidylyltransferase catalyzes the conversion of PA into CDP-diacylglycerol. Fifth, CDP-diacylglycerol--glycerol-3-phosphate 3-phosphatidyltransferase synthesizes phosphatidylglycerophosphate (PGP). Sixth, phosphatidylglycerophosphatase and protein-tyrosine phosphatase dephosphorylates PGP to form phosphatidylglycerol (PG). Last, cardiolipin synthase catalyzes the synthesis of cardiolipin by transferring a phosphatidyl group from a second CDP-diacylglycerol to PG. It requires a divalent metal cation cofactor.

## References
PMID 3027100, PMID 3755721, PMID 3015943, PMID 1721057, PMID 16682971, PMID 16141072